Sulfur cycle - Iodobacter ciconiae
KEGG pathway iod01320
Organism: Iodobacter ciconiae (Prokaryotes > Bacteria > Betaproteobacteria > Iodobacter)
Projected from a reference pathway through KEGG orthologs, so not all of it need apply to this organism.
Class: Pathway map

Sulfur is one of the six most common chemical elements CHNOPS that constitute living organisms. This map shows a biogeochemical cycle of sulfur compounds and how different microorganisms are responsible for chemical transformations under different environments including atmospheric, hydrospheric and lithospheric environments. Details of chemical reactions and responsible enzymes are shown in map00920 for Sulfur metabolism. Here chemical transformations are represented by KEGG modules, including sulfur reduction from elemental sulfur to hydrogen sulfide by sulfur-reducing bacteria and archaea, sulfide oxidation from hydrogen sulfide to elemental sulfur by sulfur-oxidizing phototrophs, sulfur oxidataion from thiosulfate to sulfate by sulfur-oxidizing chemotrophs, dissimilatory sulfate reduction by sulfate-reducing bacteria and archaea, and assimilatory sulfate reduction by both prokaryotes and eukaryotes excluding animals.

Reactions:
* Sulfate => Adenylyl sulfate. ATP + Sulfate <=> Diphosphate + Adenylyl sulfate (R00529, EC 2.7.7.4). Catalysed by sulfate adenylyltransferase subunit 1: cysN (EJO50_13280); sulfate adenylyltransferase subunit 2: cysD (EJO50_13285).
* 3'-Phosphoadenylyl sulfate => Sulfite. Thioredoxin + 3'-Phosphoadenylyl sulfate <=> Thioredoxin disulfide + Sulfite + Adenosine 3',5'-bisphosphate (R02021, EC 1.8.4.8). Catalysed by phosphoadenosine phosphosulfate reductase: EJO50_00535.
* Sulfite => Hydrogen sulfide. Hydrogen sulfide + 3 NADP+ + 3 H2O <=> Sulfite + 3 NADPH + 3 H+ (R00858, EC 1.8.1.2). Catalysed by sulfite reductase (NADPH) hemoprotein beta-component: EJO50_01610.

Modules complete in this genome:
* Cysteine biosynthesis, serine => cysteine (M00021)
